One subsystem of 46506.2062 (emmamglass/PATHGENN), a genome-scale metabolic model of Bacteroides stercoris: 6 reactions and 4 genes.
The model file names no subsystems; reactions are grouped by the subsystem or pathway that their identifiers have in BiGG, VMH, KEGG or MetaCyc, so a group may be only a fragment of its pathway.
Gene identifiers with a prefix, such as mvn:Mevan_1152, appear to be sequence matches in KEGG and can belong to other species.

reaction | equation | compartment | EC | gene rule | PMID
Reduced Ferredoxin:Acetylene Oxidoreductase (Atp-Hydrolysing) | Ethyne + H2O + ATP + H+ + Reducedferredoxin ⇌ Ethylene + ADP + Phosphate + Oxidizedferredoxin | cytosol | 1.18.6.1 | mvn:Mevan_1152 | -
cis-1,3-Dichloropropene chlorohydrolase | cis-1,3-Dichloropropene + H2O ⇌ H+ + Cl- + cis-3-Chloro-2-propene-1-ol | cytosol | 3.8.1.5 | dia:Dtpsy_1592 | -
1,2-Dichloroethane halidohydrolase | Dutch liquid + H2O ⇌ 2-Chloroethanol + H+ + Cl- | cytosol | 3.8.1.5 | dia:Dtpsy_1592 | -
trans-1,3-Dichloropropene chlorohydrolase | trans-1,3-Dichloropropene + H2O ⇌ trans-3-Chloro-2-propene-1-ol + H+ + Cl- | cytosol | 3.8.1.5 | dia:Dtpsy_1592 | -
cis-3-Chloro-2-propene-1-ol:NAD+ oxidoreductase | cis-3-Chloro-2-propene-1-ol + NAD ⇌ cis-3-Chloroallyl aldehyde + NADH + H+ | cytosol | 1.1.1.1 | bfr:BF1290 | -
Formaldehyde dehydrogenase | Formaldehyde + H2O + NAD ⇌ NADH + Formate + 2 H+ | cytosol | 1.2.1.46 | malk:MalAC0309_0109 | -

Genes: bfr:BF1290, mvn:Mevan_1152, dia:Dtpsy_1592, malk:MalAC0309_0109

Subsystem: Chloroalkane and chloroalkene degradation